Pathway: Thiamine metabolism - Gluconacetobacter diazotrophicus PA1 5 (JGI)
KEGG pathway gdj00730
Organism: Gluconacetobacter diazotrophicus PA1 5 (JGI) (Prokaryotes > Bacteria > Alphaproteobacteria > Gluconacetobacter)
Projected from a reference pathway through KEGG orthologs, so not all of it need apply to this organism.
Class: Metabolism > Metabolism of cofactors and vitamins

[Thiamine biosynthesis, prokaryotes, AIR (+ DXP/glycine) => TMP/TPP (module M00895, partly present)]
Step 1: Sulfur-carrier protein => Adenylyl-[sulfur-carrier protein]. Reaction R07459. No gene is listed for this step.
Step 2: Adenylyl-[sulfur-carrier protein] => Thiocarboxy-[sulfur-carrier protein]. Reaction R07461. No gene is listed for this step.
Step 3: New starting compound: Glycine => Iminoglycine. Glycine + Oxygen <=> Iminoglycine + Hydrogen peroxide (R07463, EC 1.4.3.19). Catalysed by glycine oxidase: Gdia_0009.
Step 4: 1-Deoxy-D-xylulose 5-phosphate + Iminoglycine + Thiocarboxy-[sulfur-carrier protein] => 2-[(2R,5Z)-2-Carboxy-4-methylthiazol-5(2H)-ylidene]ethyl phosphate. 1-Deoxy-D-xylulose 5-phosphate + Iminoglycine + Thiocarboxy-[sulfur-carrier protein] <=> 2-[(2R,5Z)-2-Carboxy-4-methylthiazol-5(2H)-ylidene]ethyl phosphate + Sulfur-carrier protein + 2 H2O (R10247, EC 2.8.1.10). Catalysed by thiazole synthase: Gdia_0011.
Step 5: 2-[(2R,5Z)-2-Carboxy-4-methylthiazol-5(2H)-ylidene]ethyl phosphate => 2-(2-Carboxy-4-methylthiazol-5-yl)ethyl phosphate. Reaction R09977. No gene is listed for this step.
Step 6: New starting compound: Aminoimidazole ribotide => 4-Amino-2-methyl-5-(phosphooxymethyl)pyrimidine. Aminoimidazole ribotide + S-Adenosyl-L-methionine <=> 4-Amino-2-methyl-5-(phosphooxymethyl)pyrimidine + 5'-Deoxyadenosine + L-Methionine + Formate + CO (R03472, EC 4.1.99.17). Catalysed by phosphomethylpyrimidine synthase: Gdia_1390.
Step 7: 4-Amino-2-methyl-5-(phosphooxymethyl)pyrimidine => 4-Amino-5-hydroxymethyl-2-methylpyrimidine diphosphate. ATP + 4-Amino-2-methyl-5-(phosphooxymethyl)pyrimidine <=> ADP + 4-Amino-5-hydroxymethyl-2-methylpyrimidine diphosphate (R04509, EC 2.7.4.7). Catalysed by hydroxymethylpyrimidine/phosphomethylpyrimidine kinase: Gdia_1204.
Step 8: 4-Amino-5-hydroxymethyl-2-methylpyrimidine diphosphate + 2-(2-Carboxy-4-methylthiazol-5-yl)ethyl phosphate => Thiamin monophosphate. 4-Amino-5-hydroxymethyl-2-methylpyrimidine diphosphate + 2-(2-Carboxy-4-methylthiazol-5-yl)ethyl phosphate <=> Thiamin monophosphate + Diphosphate + CO2 (R10712, EC 2.5.1.3). Catalysed by thiamine-phosphate pyrophosphorylase: Gdia_0012, Gdia_1495.
Step 9: Thiamin monophosphate => Thiamin diphosphate. ATP + Thiamin monophosphate <=> ADP + Thiamin diphosphate (R00617, EC 2.7.4.16). Catalysed by thiamine-monophosphate kinase: Gdia_3537.

[Thiamine salvage pathway, HMP/HET => TMP (module M00899, partly present)]
Step 1: 5-(2-Hydroxyethyl)-4-methylthiazole => 4-Methyl-5-(2-phosphooxyethyl)thiazole. Reaction R04448. No gene is listed for this step.
Step 2: New starting compound: 4-Amino-5-hydroxymethyl-2-methylpyrimidine => 4-Amino-2-methyl-5-(phosphooxymethyl)pyrimidine. ATP + 4-Amino-5-hydroxymethyl-2-methylpyrimidine <=> ADP + 4-Amino-2-methyl-5-(phosphooxymethyl)pyrimidine (R03471, EC 2.7.1.49). Catalysed by hydroxymethylpyrimidine/phosphomethylpyrimidine kinase: Gdia_1204.
Step 3: 4-Amino-2-methyl-5-(phosphooxymethyl)pyrimidine => 4-Amino-5-hydroxymethyl-2-methylpyrimidine diphosphate. Reaction R04509 (Gdia_1204), as in step 7 of module M00895.
Step 4: 4-Amino-5-hydroxymethyl-2-methylpyrimidine diphosphate + 4-Methyl-5-(2-phosphooxyethyl)thiazole => Thiamin monophosphate. 4-Amino-5-hydroxymethyl-2-methylpyrimidine diphosphate + 4-Methyl-5-(2-phosphooxyethyl)thiazole <=> Diphosphate + Thiamin monophosphate (R03223, EC 2.5.1.3). Catalysed by thiamine-phosphate pyrophosphorylase: Gdia_0012, Gdia_1495.

[Further reactions]
- Thiamin diphosphate => Thiamin triphosphate. Thiamin diphosphate + ADP <=> Thiamin triphosphate + AMP (R11319, EC 2.7.4.3). Catalysed by adenylate kinase: Gdia_2987.
- Thiamine => 4-Amino-5-hydroxymethyl-2-methylpyrimidine + 5-(2-Hydroxyethyl)-4-methylthiazole. Thiamine + H2O <=> 4-Amino-5-hydroxymethyl-2-methylpyrimidine + 5-(2-Hydroxyethyl)-4-methylthiazole + H+ (R02133, EC 3.5.99.2). Catalysed by thiaminase (transcriptional activator TenA): Gdia_0406.
- 4-Amino-5-aminomethyl-2-methylpyrimidine => 4-Amino-5-hydroxymethyl-2-methylpyrimidine. 4-Amino-5-aminomethyl-2-methylpyrimidine + H2O <=> 4-Amino-5-hydroxymethyl-2-methylpyrimidine + Ammonia (R09993, EC 3.5.99.2). Catalysed by thiaminase (transcriptional activator TenA): Gdia_0406.
- D-Glyceraldehyde 3-phosphate + Pyruvate => 1-Deoxy-D-xylulose 5-phosphate. Pyruvate + D-Glyceraldehyde 3-phosphate <=> 1-Deoxy-D-xylulose 5-phosphate + CO2 (R05636, EC 2.2.1.7). Catalysed by 1-deoxy-D-xylulose-5-phosphate synthase: Gdia_0087, Gdia_1289.
- [Enzyme]-cysteine + L-Cysteine => [Enzyme]-S-sulfanylcysteine. [Enzyme]-cysteine + L-Cysteine <=> [Enzyme]-S-sulfanylcysteine + L-Alanine (R07460, EC 2.8.1.7). Catalysed by cysteine desulfurase: Gdia_0616, Gdia_0617, Gdia_1558.
